A KEGG organism pathway
Organism: Aquabacterium olei (Prokaryotes > Bacteria > Betaproteobacteria > Aquabacterium) (part 6 of 7)
The steps and any description are KEGG's general ones. This genome's genes are matched to them by orthology.

[Further reactions]
Pyruvate <=> Mercaptopyruvate. Mercaptopyruvate + Thioredoxin <=> Hydrogen sulfide + Pyruvate + Thioredoxin disulfide (R03105, EC 2.8.1.2). Catalysed by thiosulfate/3-mercaptopyruvate sulfurtransferase: DEH84_01455.
L-Cysteine + [Enzyme]-cysteine <=> [Enzyme]-S-sulfanylcysteine. [Enzyme]-cysteine + L-Cysteine <=> [Enzyme]-S-sulfanylcysteine + L-Alanine (R07460, EC 2.8.1.7). Catalysed by cysteine desulfurase: DEH84_04480.
Phosphoenolpyruvate <=> Pyruvate. Nucleoside triphosphate + Pyruvate <=> NDP + Phosphoenolpyruvate (R02320, EC 2.7.1.40). Catalysed by pyruvate kinase: pyk.
Oxaloacetate <=> L-Aspartate. L-Aspartate + H2O + Oxygen <=> Oxaloacetate + Ammonia + Hydrogen peroxide (R00357, EC 1.4.3.16). Catalysed by L-aspartate oxidase: DEH84_10580.
2-Oxoglutarate <=> Succinyl-CoA. 2-Oxoglutarate + CoA + NAD+ <=> Succinyl-CoA + CO2 + NADH + H+ (R08549, EC 1.2.1.105). Catalysed by 2-oxoglutarate dehydrogenase E1 component: sucA; dihydrolipoyl dehydrogenase: lpdA; 2-oxoglutarate dehydrogenase E2 component (dihydrolipoamide succinyltransferase): DEH84_08940.
D-Glutamate <=> D-Glutamine. D-Glutamine + H2O <=> D-Glutamate + Ammonia (R01579, EC 3.5.1.38). Catalysed by glutamin-(asparagin-)ase: DEH84_13150.
4-Hydroxybutanoic acid <=> Succinate semialdehyde. 4-Hydroxybutanoic acid + NAD+ <=> Succinate semialdehyde + NADH + H+ (R01644, EC 1.1.1.61). Catalysed by 4-hydroxybutyrate dehydrogenase: DEH84_09325.
2-Methylpropanoyl-CoA <=> 2-Methylprop-2-enoyl-CoA. 2-Methylpropanoyl-CoA + Acceptor <=> 2-Methylprop-2-enoyl-CoA + Reduced acceptor (R02661, EC 1.3.8.7). Catalysed by acyl-CoA dehydrogenase: DEH84_01075, DEH84_02160, DEH84_16675.
2-Methylprop-2-enoyl-CoA <=> (S)-3-Hydroxyisobutyryl-CoA. 2-Methylprop-2-enoyl-CoA + H2O <=> (S)-3-Hydroxyisobutyryl-CoA (R04224, EC 4.2.1.17). Catalysed by enoyl-CoA hydratase: DEH84_14475; 3-hydroxyacyl-CoA dehydrogenase / enoyl-CoA hydratase / 3-hydroxybutyryl-CoA epimerase: DEH84_16665.
(S)-3-Hydroxyisobutyrate <=> (S)-Methylmalonate semialdehyde. (S)-3-Hydroxyisobutyrate + NAD+ <=> (S)-Methylmalonate semialdehyde + NADH + H+ (R05066, EC 1.1.1.31). Catalysed by 3-hydroxyisobutyrate dehydrogenase: DEH84_15245.
(S)-Methylmalonate semialdehyde <=> Propanoyl-CoA. (S)-Methylmalonate semialdehyde + CoA + NAD+ <=> Propanoyl-CoA + CO2 + NADH + H+ (R00935, EC 1.2.1.27). Catalysed by malonate-semialdehyde dehydrogenase (acetylating) / methylmalonate-semialdehyde dehydrogenase: mmsA.
(S)-Methylmalonate semialdehyde <=> Methylmalonate. (S)-Methylmalonate semialdehyde + NAD+ + H2O <=> Methylmalonate + NADH + H+ (R03869, EC 1.2.1.3). Catalysed by aldehyde dehydrogenase (NAD+): DEH84_04290.
(S)-Methylmalonate semialdehyde <=> L-3-Aminoisobutanoate. L-Alanine + (S)-Methylmalonate semialdehyde <=> Pyruvate + L-3-Aminoisobutanoate (R04187, EC 2.6.1.18). Catalysed by beta-alanine--pyruvate transaminase: DEH84_03550, DEH84_10440.
(9Z,12Z,15Z)-Octadecatrienoic acid <=> Phosphatidylcholine. Phosphatidylcholine + H2O <=> 1-Acyl-sn-glycero-3-phosphocholine + (9Z,12Z,15Z)-Octadecatrienoic acid (R07859, EC 3.1.1.4). Catalysed by phospholipase A1/A2: DEH84_16145.
(9Z,12Z,15Z)-Octadecatrienoic acid <=> Phosphatidylcholine. Phosphatidylcholine + H2O <=> 2-Acyl-sn-glycero-3-phosphocholine + (9Z,12Z,15Z)-Octadecatrienoic acid (R07860, EC 3.1.1.32). Catalysed by phospholipase A1/A2: DEH84_16145.
D-Phenylalanine <=> Phenylpyruvate. D-Phenylalanine + H2O + Quinone <=> Phenylpyruvate + Ammonia + Hydroquinone (R01374, EC 1.4.5.1). Catalysed by D-amino-acid dehydrogenase: DEH84_13945.
Phenylpyruvate <=> 2-Hydroxyphenylacetate. Phenylpyruvate + Oxygen <=> 2-Hydroxyphenylacetate + CO2 (R01372, EC 1.13.11.27). Catalysed by 4-hydroxyphenylpyruvate dioxygenase: DEH84_10700.
2-Phenylacetamide <=> Phenylacetic acid. 2-Phenylacetamide + H2O <=> Phenylacetic acid + Ammonia (R02540, EC 3.5.1.4). Catalysed by amidase: DEH84_04545, DEH84_18800.
L-Phenylalanine <=> 2-Phenylacetamide. L-Phenylalanine + Oxygen <=> 2-Phenylacetamide + CO2 (R00698, EC 1.11.1.21). Catalysed by catalase-peroxidase: katG (DEH84_17740).
(S)-4-Hydroxymandelate <=> 4-Hydroxyphenylglyoxylate. (S)-4-Hydroxymandelate + Oxygen <=> 4-Hydroxyphenylglyoxylate + Hydrogen peroxide (R06633, EC 1.1.3.46). Catalysed by 4-hydroxymandelate oxidase: DEH84_01955.
4-Coumaryl alcohol <=> p-Hydroxyphenyl lignin (R04007, EC 1.11.1.21). Catalysed by catalase-peroxidase: katG.
Coniferyl alcohol <=> Guaiacyl lignin (R02596, EC 1.11.1.21). Catalysed by catalase-peroxidase: katG.
Sinapyl alcohol <=> Syringyl lignin (R03919, EC 1.11.1.21). Catalysed by catalase-peroxidase: katG.
Itaconate <=> Itaconyl-CoA. ATP + Itaconate + CoA <=> ADP + Orthophosphate + Itaconyl-CoA (R02404, EC 6.2.1.5). Catalysed by succinyl-CoA synthetase alpha subunit: DEH84_02365; succinyl-CoA synthetase beta subunit: DEH84_02360.
GTP <=> Guanosine 3'-diphosphate 5'-triphosphate. ATP + GTP <=> AMP + Guanosine 3'-diphosphate 5'-triphosphate (R00429, EC 2.7.6.5). Catalysed by GTP pyrophosphokinase: DEH84_09520; GTP diphosphokinase / guanosine-3',5'-bis(diphosphate) 3'-diphosphatase: DEH84_13515.
Guanosine 3'-diphosphate 5'-triphosphate <=> Guanosine 3',5'-bis(diphosphate). Guanosine 3'-diphosphate 5'-triphosphate + H2O <=> Guanosine 3',5'-bis(diphosphate) + Orthophosphate (R03409, EC 3.6.1.11, 3.6.1.40). Catalysed by exopolyphosphatase / guanosine-5'-triphosphate,3'-diphosphate pyrophosphatase: DEH84_03300.
Guanosine 3',5'-bis(diphosphate) <=> GDP. Guanosine 3',5'-bis(diphosphate) + H2O <=> GDP + Diphosphate (R00336, EC 3.1.7.2). Catalysed by GTP diphosphokinase / guanosine-3',5'-bis(diphosphate) 3'-diphosphatase: DEH84_13515.
GDP <=> GTP. GTP + Pyruvate <=> GDP + Phosphoenolpyruvate (R00430, EC 2.7.1.40). Catalysed by pyruvate kinase: pyk.
GTP <=> 3',5'-Cyclic GMP. GTP <=> 3',5'-Cyclic GMP + Diphosphate (R00434, EC 4.6.1.1). Catalysed by adenylate cyclase: DEH84_08880.
Xanthosine 5'-phosphate <=> Xanthosine. Xanthosine 5'-phosphate + H2O <=> Xanthosine + Orthophosphate (R02719, EC 3.1.3.5). Catalysed by 5'-nucleotidase: DEH84_15830, DEH84_16225; 5'/3'-nucleotidase: DEH84_05810.
Xanthosine <=> Xanthine. Xanthosine + Orthophosphate <=> Xanthine + alpha-D-Ribose 1-phosphate (R02297, EC 2.4.2.1). Catalysed by purine/pyrimidine-nucleoside phosphorylase: DEH84_13205.
dGTP <=> dGMP. dGTP + H2O <=> dGMP + Diphosphate (R01855, EC 3.6.1.-). Catalysed by XTP/dITP diphosphohydrolase: DEH84_13550.
dGTP <=> Deoxyguanosine. dGTP + H2O <=> Deoxyguanosine + Triphosphate (R01856, EC 3.1.5.1). Catalysed by dGTPase: DEH84_13400.
Deoxyguanosine <=> dGMP. dGMP + H2O <=> Deoxyguanosine + Orthophosphate (R01968, EC 3.1.3.5, 3.1.3.89). Catalysed by 5'-nucleotidase: DEH84_15830, DEH84_16225; 5'/3'-nucleotidase: DEH84_05810; 5'-deoxynucleotidase: DEH84_06370.
Dihydrofolate <=> Folate. Dihydrofolate + NAD+ <=> Folate + NADH + H+ (R02235, EC 1.5.1.3). Catalysed by dihydrofolate reductase: DEH84_10680.
Folate <=> Tetrahydrofolate. Tetrahydrofolate + 2 NAD+ <=> Folate + 2 NADH + 2 H+ (R00937, EC 1.5.1.3). Catalysed by dihydrofolate reductase: DEH84_10680.
Tetrahydrofolate <=> 10-Formyltetrahydrofolate. 10-Formyltetrahydrofolate + H2O <=> Formate + Tetrahydrofolate (R00944, EC 3.5.1.10). Catalysed by formyltetrahydrofolate deformylase: purU (DEH84_15005), purU (DEH84_17425).
Folinic acid <=> 5,10-Methenyltetrahydrofolate. ATP + Folinic acid + H+ <=> ADP + Orthophosphate + 5,10-Methenyltetrahydrofolate (R02301, EC 6.3.3.2). Catalysed by 5-formyltetrahydrofolate cyclo-ligase: DEH84_17085.
Tetrahydrofolate <=> 10-Formyltetrahydrofolate. L-Methionyl-tRNA + 10-Formyltetrahydrofolate <=> Tetrahydrofolate + N-Formylmethionyl-tRNA (R03940, EC 2.1.2.9). Catalysed by methionyl-tRNA formyltransferase: DEH84_01610.
Tetrahydrofolate <=> 5,10-Methenyltetrahydrofolate. 5'-Phosphoribosylglycinamide + 5,10-Methenyltetrahydrofolate + H2O <=> 5'-Phosphoribosyl-N-formylglycinamide + Tetrahydrofolate (R04326, EC 2.1.2.2). Catalysed by phosphoribosylglycinamide formyltransferase 1: DEH84_04065.
Folate <=> Tetrahydrofolate. Tetrahydrofolate + 2 NADP+ <=> Folate + 2 NADPH + 2 H+ (R00940, EC 1.5.1.3). Catalysed by dihydrofolate reductase: DEH84_10680.
Dihydrofolate <=> Folate. Dihydrofolate + NADP+ <=> Folate + NADPH + H+ (R02236, EC 1.5.1.3). Catalysed by dihydrofolate reductase: DEH84_10680.
L-Methionine <=> Methanethiol. O-Acetyl-L-homoserine + Methanethiol <=> L-Methionine + Acetate (R00651, EC 2.5.1.49). Catalysed by O-acetylhomoserine (thiol)-lyase: DEH84_14635.
Thiosulfate <=> Sulfite. Thiosulfate + Cyanide ion <=> Sulfite + Thiocyanate (R01931, EC 2.8.1.1). Catalysed by thiosulfate/3-mercaptopyruvate sulfurtransferase: DEH84_01455.
P1,P4-Bis(5'-adenosyl)tetraphosphate <=> ADP. P1,P4-Bis(5'-adenosyl)tetraphosphate + H2O <=> 2 ADP (R00125, EC 3.6.1.41). Catalysed by bis(5'-nucleosyl)-tetraphosphatase (symmetrical): DEH84_11040.
AMP <=> Adenine. AMP + H2O <=> Adenine + D-Ribose 5-phosphate (R00182, EC 3.2.2.4). Catalysed by AMP nucleosidase: DEH84_02055.
AMP <=> Adenosine. ATP + Adenosine <=> ADP + AMP (R00185, EC 2.7.1.20). Catalysed by adenosine kinase: DEH84_14905.
Adenosine <=> Adenine. Adenosine + Orthophosphate <=> Adenine + alpha-D-Ribose 1-phosphate (R01561, EC 2.4.2.1). Catalysed by purine-nucleoside/S-methyl-5'-thioadenosine phosphorylase / adenosine deaminase: pgeF; purine/pyrimidine-nucleoside phosphorylase: DEH84_13205.
ATP <=> 3',5'-Cyclic AMP. ATP <=> 3',5'-Cyclic AMP + Diphosphate (R00089, EC 4.6.1.1). Catalysed by adenylate cyclase: DEH84_08880.
dATP <=> dADP. dATP + Pyruvate <=> dADP + Phosphoenolpyruvate (R01138, EC 2.7.1.40). Catalysed by pyruvate kinase: pyk.
dADP <=> dAMP. ATP + dAMP <=> ADP + dADP (R01547, EC 2.7.4.3). Catalysed by adenylate kinase: DEH84_08895.
dAMP <=> Deoxyadenosine. dAMP + H2O <=> Deoxyadenosine + Orthophosphate (R02088, EC 3.1.3.5, 3.1.3.89). Catalysed by 5'-nucleotidase: DEH84_15830, DEH84_16225; 5'/3'-nucleotidase: DEH84_05810; 5'-deoxynucleotidase: DEH84_06370.
Cob(I)yrinate a,c diamide <=> Adenosyl cobyrinate a,c diamide. Cob(I)yrinate a,c diamide + ATP <=> Adenosyl cobyrinate a,c diamide + Triphosphate (R05220, EC 2.5.1.17). Catalysed by cob(I)alamin adenosyltransferase: cobO.
Hypoxanthine <=> Adenine. Adenine + H2O <=> Hypoxanthine + Ammonia (R01244, EC 3.5.4.2). Catalysed by adenine deaminase: DEH84_07345.
Dimethylallyl diphosphate <=> tRNA containing 6-isopentenyladenosine. Dimethylallyl diphosphate + tRNA adenine <=> Diphosphate + tRNA containing 6-isopentenyladenosine (R01122, EC 2.5.1.75). Catalysed by tRNA dimethylallyltransferase: DEH84_10635.
3-Methyl-2-oxobutanoic acid <=> L-Valine. L-Valine + Pyruvate <=> 3-Methyl-2-oxobutanoic acid + L-Alanine (R01215, EC 2.6.1.66). Catalysed by alanine-synthesizing transaminase: DEH84_11400.
D-Fructose <=> D-Fructose 6-phosphate. ATP + D-Fructose <=> ADP + D-Fructose 6-phosphate (R00760, EC 2.7.1.4). Catalysed by fructokinase: DEH84_07970.
D-Fructose 1-phosphate <=> Glycerone phosphate. D-Fructose 1-phosphate <=> Glycerone phosphate + D-Glyceraldehyde (R02568, EC 4.1.2.13). Catalysed by fructose-bisphosphate aldolase, class II: DEH84_01350.
D-Mannose <=> D-Mannose 6-phosphate. Protein N(pi)-phospho-L-histidine + D-Mannose <=> Protein histidine + D-Mannose 6-phosphate (R02630, EC 2.7.1.191). Catalysed by mannose PTS system EIIA component: DEH84_14050.
beta-D-Glucose <=> beta-D-Glucose 6-phosphate. ATP + beta-D-Glucose <=> ADP + beta-D-Glucose 6-phosphate (R01600, EC 2.7.1.2). Catalysed by glucokinase: DEH84_11860, DEH84_11885.
CTP <=> CMP. CTP + H2O <=> CMP + Diphosphate (R00515, EC 3.6.1.-). Catalysed by nucleoside triphosphate pyrophosphatase: DEH84_05015.
CMP <=> Cytidine. CMP + H2O <=> Cytidine + Orthophosphate (R00511, EC 3.1.3.5). Catalysed by 5'-nucleotidase: DEH84_15830, DEH84_16225; 5'/3'-nucleotidase: DEH84_05810.
Uracil <=> Cytosine. Cytosine + H2O <=> Uracil + Ammonia (R00974, EC 3.5.4.1). Catalysed by cytosine/creatinine deaminase: DEH84_13090.
Cytidine <=> Cytosine. Cytidine + Orthophosphate <=> Cytosine + alpha-D-Ribose 1-phosphate (R02296, EC 2.4.2.2). Catalysed by purine/pyrimidine-nucleoside phosphorylase: DEH84_13205.
dCTP <=> dUTP. dCTP + H2O <=> dUTP + Ammonia (R02325, EC 3.5.4.13). Catalysed by dCTP deaminase: DEH84_09945.
dUDP <=> dUMP. ATP + dUMP <=> ADP + dUDP (R02098, EC 2.7.4.9). Catalysed by dTMP kinase: DEH84_09270.
L-Serine <=> Dehydroalanine. L-Serine <=> Dehydroalanine + H2O (R00590, EC 4.3.1.17). Catalysed by L-serine dehydratase: DEH84_00380.
L-Serine <=> 5,10-Methylenetetrahydromethanopterin. L-Serine + 5,6,7,8-Tetrahydromethanopterin <=> 5,10-Methylenetetrahydromethanopterin + Glycine + H2O (R09099, EC 2.1.2.1). Catalysed by glycine hydroxymethyltransferase: glyA.
D-Glycerate <=> 2-Hydroxy-3-oxopropanoate. D-Glycerate + NAD+ <=> 2-Hydroxy-3-oxopropanoate + NADH + H+ (R01745, EC 1.1.1.60). Catalysed by 2-hydroxy-3-oxopropionate reductase: DEH84_12605.
D-Glycerate <=> 2-Hydroxy-3-oxopropanoate. D-Glycerate + NADP+ <=> 2-Hydroxy-3-oxopropanoate + NADPH + H+ (R01747, EC 1.1.1.60). Catalysed by 2-hydroxy-3-oxopropionate reductase: DEH84_12605.
N-Acetyl-D-glucosamine <=> N-Acetyl-alpha-D-glucosamine 1-phosphate. N-Acetyl-D-glucosamine + ATP <=> N-Acetyl-alpha-D-glucosamine 1-phosphate + ADP (R08968, EC 2.7.1.162, 2.7.1.-). Catalysed by N-acetylmuramate 1-kinase: DEH84_15350.
Chitobiose <=> N-Acetyl-D-glucosamine. Chitobiose + H2O <=> 2 N-Acetyl-D-glucosamine (R00022, EC 3.2.1.52). Catalysed by beta-N-acetylhexosaminidase: DEH84_07510.
Uroporphyrinogen I <=> Coproporphyrinogen I. Uroporphyrinogen I <=> Coproporphyrinogen I + 4 CO2 (R04972, EC 4.1.1.37). Catalysed by uroporphyrinogen decarboxylase: DEH84_15980.
Heme <=> Heme O. Heme + H2O + trans,trans-Farnesyl diphosphate <=> Heme O + Diphosphate (R07411, EC 2.5.1.141). Catalysed by heme o synthase: DEH84_04635.
Heme O <=> Heme A. Heme O + H2O + 2 Acceptor <=> Heme A + 2 Reduced acceptor (R07412, EC 1.17.99.9). Catalysed by heme a synthase: DEH84_04630.
L-Proline <=> Hydroxyproline. L-Proline + 2-Oxoglutarate + Oxygen <=> Hydroxyproline + Succinate + CO2 (R01252, EC 1.14.11.2). Catalysed by prolyl 4-hydroxylase: DEH84_09730.
Hydroxyproline <=> L-1-Pyrroline-3-hydroxy-5-carboxylate. Hydroxyproline + NAD+ <=> L-1-Pyrroline-3-hydroxy-5-carboxylate + NADH + H+ (R03291, EC 1.5.1.2). Catalysed by pyrroline-5-carboxylate reductase: DEH84_15280.
Hydroxyproline <=> L-1-Pyrroline-3-hydroxy-5-carboxylate. Hydroxyproline + NADP+ <=> L-1-Pyrroline-3-hydroxy-5-carboxylate + NADPH + H+ (R03293, EC 1.5.1.2). Catalysed by pyrroline-5-carboxylate reductase: DEH84_15280.
UMP <=> UTP. UTP + H2O <=> UMP + Diphosphate (R00662, EC 3.6.1.-). Catalysed by nucleoside triphosphate pyrophosphatase: DEH84_05015; UTP pyrophosphatase: DEH84_12355.
UMP <=> Uridine. UMP + H2O <=> Uridine + Orthophosphate (R00963, EC 3.1.3.5). Catalysed by 5'-nucleotidase: DEH84_15830, DEH84_16225; 5'/3'-nucleotidase: DEH84_05810.
UMP <=> Uracil. UMP + Diphosphate <=> Uracil + 5-Phospho-alpha-D-ribose 1-diphosphate (R00966, EC 2.4.2.9). Catalysed by uracil phosphoribosyltransferase: DEH84_13095; pyrimidine operon attenuation protein / uracil phosphoribosyltransferase: DEH84_12850.
Thiamin diphosphate <=> Thiamin monophosphate. Thiamin diphosphate + H2O <=> Thiamin monophosphate + Orthophosphate (R00615, EC 3.6.1.-). Catalysed by ribosome biogenesis GTPase / thiamine phosphate phosphatase: rsgA.
Thiamin diphosphate <=> Thiamin triphosphate. Thiamin diphosphate + ADP <=> Thiamin triphosphate + AMP (R11319, EC 2.7.4.3). Catalysed by adenylate kinase: DEH84_08895.
1-Phosphatidyl-D-myo-inositol <=> Inositol 1-phosphate. 1-Phosphatidyl-D-myo-inositol + H2O <=> Inositol 1-phosphate + 1,2-Diacyl-sn-glycerol (R03332, EC 3.1.4.3). Catalysed by phospholipase C: DEH84_05200.
Inositol 1-phosphate <=> myo-Inositol. Inositol 1-phosphate + H2O <=> myo-Inositol + Orthophosphate (R01185, EC 3.1.3.25). Catalysed by myo-inositol-1(or 4)-monophosphatase: DEH84_09800.
Triacylated phosphatidyl-myo-inositol dimannoside <=> Triacylated phosphatidyl-myo-inositol trimannoside. GDP-D-mannose + Triacylated phosphatidyl-myo-inositol dimannoside <=> GDP + Triacylated phosphatidyl-myo-inositol trimannoside (R11994, EC 2.4.1.-). Catalysed by alpha-1,6-mannosyltransferase: DEH84_03835.
Menaquinone <=> Menaquinol. Menaquinone + H+ + NADH <=> Menaquinol + NAD+ (R02964, EC 1.6.5.2). Catalysed by NAD(P)H dehydrogenase (quinone): DEH84_13290.
2-Polyprenyl-6-methoxyphenol <=> 2-Polyprenyl-6-methoxy-1,4-benzoquinone. 2-Polyprenyl-6-methoxyphenol + Oxygen <=> 2-Polyprenyl-6-methoxy-1,4-benzoquinone + H2O (R08773, EC 1.14.13.-). Catalysed by 2-octaprenyl-6-methoxyphenol hydroxylase: DEH84_13985.
2-Polyprenyl-6-methoxy-1,4-benzoquinone <=> 2-Polyprenyl-3-methyl-6-methoxy-1,4-benzoquinone. 2-Polyprenyl-6-methoxy-1,4-benzoquinone + S-Adenosyl-L-methionine <=> 2-Polyprenyl-3-methyl-6-methoxy-1,4-benzoquinone + S-Adenosyl-L-homocysteine (R08774). Catalysed by demethylmenaquinone methyltransferase / 2-methoxy-6-polyprenyl-1,4-benzoquinol methylase: DEH84_10370.
2-Polyprenyl-3-methyl-6-methoxy-1,4-benzoquinone <=> 2-Polyprenyl-3-methyl-5-hydroxy-6-methoxy-1,4-benzoquinone. 2-Polyprenyl-3-methyl-6-methoxy-1,4-benzoquinone + Reduced acceptor + Oxygen <=> 2-Polyprenyl-3-methyl-5-hydroxy-6-methoxy-1,4-benzoquinone + Acceptor + H2O (R08775, EC 1.14.13.-). Catalysed by 3-demethoxyubiquinol 3-hydroxylase: DEH84_16005.
Links Ubiquinol and Ubiquinone. 2 Ubiquinol + Oxygen + 4 H+ <=> 2 Ubiquinone + 2 H2O + 4 H+ (R11325, EC 7.1.1.7). Catalysed by cytochrome bd ubiquinol oxidase subunit I: DEH84_05610; cytochrome bd ubiquinol oxidase subunit II: DEH84_05605.
meso-2,6-Diaminoheptanedioate <=> UDP-N-acetylmuramoyl-L-alanyl-gamma-D-glutamyl-meso-2,6-diaminopimelate. ATP + UDP-N-acetylmuramoyl-L-alanyl-D-glutamate + meso-2,6-Diaminoheptanedioate <=> ADP + Orthophosphate + UDP-N-acetylmuramoyl-L-alanyl-gamma-D-glutamyl-meso-2,6-diaminopimelate (R02788, EC 6.3.2.13). Catalysed by UDP-N-acetylmuramoyl-L-alanyl-D-glutamate--2,6-diaminopimelate ligase: DEH84_15435.
UDP-N-acetylmuramoyl-L-alanyl-gamma-D-glutamyl-meso-2,6-diaminopimelate <=> UDP-N-acetylmuramoyl-L-alanyl-D-glutamyl-6-carboxy-L-lysyl-D-alanyl-D-alanine. ATP + UDP-N-acetylmuramoyl-L-alanyl-gamma-D-glutamyl-meso-2,6-diaminopimelate + D-Alanyl-D-alanine <=> ADP + Orthophosphate + UDP-N-acetylmuramoyl-L-alanyl-D-glutamyl-6-carboxy-L-lysyl-D-alanyl-D-alanine (R04617, EC 6.3.2.10). Catalysed by UDP-N-acetylmuramoyl-tripeptide--D-alanyl-D-alanine ligase: DEH84_15430.
UDP-N-acetylmuramoyl-L-alanyl-D-glutamyl-6-carboxy-L-lysyl-D-alanyl-D-alanine <=> Undecaprenyl-diphospho-N-acetylmuramoyl-L-alanyl-D-glutamyl-meso-2,6-diaminopimeloyl-D-alanyl-D-alanine. UDP-N-acetylmuramoyl-L-alanyl-D-glutamyl-6-carboxy-L-lysyl-D-alanyl-D-alanine + di-trans,poly-cis-Undecaprenyl phosphate <=> UMP + Undecaprenyl-diphospho-N-acetylmuramoyl-L-alanyl-D-glutamyl-meso-2,6-diaminopimeloyl-D-alanyl-D-alanine (R05630, EC 2.7.8.13). Catalysed by phospho-N-acetylmuramoyl-pentapeptide-transferase: DEH84_15425.
Undecaprenyl-diphospho-N-acetylmuramoyl-L-alanyl-D-glutamyl-meso-2,6-diaminopimeloyl-D-alanyl-D-alanine <=> Undecaprenyl-diphospho-N-acetylmuramoyl-(N-acetylglucosamine)-L-alanyl-D-glutamyl-meso-2,6-diaminopimeloyl-D-alanyl-D-alanine. Undecaprenyl-diphospho-N-acetylmuramoyl-L-alanyl-D-glutamyl-meso-2,6-diaminopimeloyl-D-alanyl-D-alanine + UDP-N-acetyl-alpha-D-glucosamine <=> Undecaprenyl-diphospho-N-acetylmuramoyl-(N-acetylglucosamine)-L-alanyl-D-glutamyl-meso-2,6-diaminopimeloyl-D-alanyl-D-alanine + UDP (R05032, EC 2.4.1.227). Catalysed by UDP-N-acetylglucosamine--N-acetylmuramyl-(pentapeptide) pyrophosphoryl-undecaprenol N-acetylglucosamine transferase: murG (DEH84_15410).
UDP-glucose <=> alpha,alpha'-Trehalose 6-phosphate. UDP-glucose + alpha-D-Glucose 6-phosphate <=> UDP + alpha,alpha'-Trehalose 6-phosphate (R02737, EC 2.4.1.15). Catalysed by trehalose 6-phosphate synthase: DEH84_03915.
alpha,alpha'-Trehalose 6-phosphate <=> alpha,alpha-Trehalose. alpha,alpha'-Trehalose 6-phosphate + H2O <=> alpha,alpha-Trehalose + Orthophosphate (R02778, EC 3.1.3.12). Catalysed by trehalose 6-phosphate phosphatase: otsB (DEH84_03920).
UDP-glucose <=> Cellulose. UDP-glucose + Cellulose <=> UDP + Cellulose (R02889, EC 2.4.1.12). Catalysed by cellulose synthase (UDP-forming): bcsA (DEH84_17735).
D-Glucuronolactone <=> D-Glucarate. D-Glucuronolactone + NAD+ + 2 H2O <=> D-Glucarate + NADH + H+ (R02957, EC 1.2.1.3). Catalysed by aldehyde dehydrogenase (NAD+): DEH84_04290.
O-Succinyl-L-homoserine <=> L-Homocysteine. O-Succinyl-L-homoserine + Hydrogen sulfide <=> L-Homocysteine + Succinate (R01288, EC 2.5.1.-). Catalysed by O-succinylhomoserine sulfhydrylase: DEH84_12165.
Toluate <=> cis-1,2-Dihydroxy-4-methylcyclohexa-3,5-diene-1-carboxylate. Toluate + Oxygen + NADPH + H+ <=> cis-1,2-Dihydroxy-4-methylcyclohexa-3,5-diene-1-carboxylate + NADP+ (R05291, EC 1.14.12.-). Catalysed by benzoate/toluate 1,2-dioxygenase subunit alpha: benA; benzoate/toluate 1,2-dioxygenase subunit beta: benB; benzoate/toluate 1,2-dioxygenase reductase component: DEH84_15070.
cis-1,2-Dihydroxy-4-methylcyclohexa-3,5-diene-1-carboxylate <=> 4-Methylcatechol. cis-1,2-Dihydroxy-4-methylcyclohexa-3,5-diene-1-carboxylate + NADP+ <=> 4-Methylcatechol + CO2 + NADPH + H+ (R05293, EC 1.3.1.67). Catalysed by dihydroxycyclohexadiene carboxylate dehydrogenase: DEH84_15075.
Indole-3-acetaldehyde <=> Indole-3-acetate. Indole-3-acetaldehyde + NAD+ + H2O <=> Indole-3-acetate + NADH + H+ (R02678, EC 1.2.1.3). Catalysed by aldehyde dehydrogenase (NAD+): DEH84_04290.
(Indol-3-yl)acetamide <=> Indole-3-acetate. (Indol-3-yl)acetamide + H2O <=> Indole-3-acetate + Ammonia (R03096, EC 3.5.1.4). Catalysed by amidase: DEH84_04545, DEH84_18800.
3-Indoleacetonitrile <=> Indole-3-acetate. 3-Indoleacetonitrile + 2 H2O <=> Indole-3-acetate + Ammonia (R03093, EC 3.5.5.1). Catalysed by nitrilase: DEH84_18515.
3-Oxoadipyl-CoA <=> 3-Oxoadipate. Succinyl-CoA + 3-Oxoadipate <=> Succinate + 3-Oxoadipyl-CoA (R02990, EC 2.8.3.6). Catalysed by 3-oxoadipate CoA-transferase, alpha subunit: DEH84_10770; 3-oxoadipate CoA-transferase, beta subunit: DEH84_10775.
Formylanthranilate <=> Anthranilate. Formylanthranilate + H2O <=> Formate + Anthranilate (R00988, EC 3.5.1.9). Catalysed by arylformamidase: DEH84_06645.
3-Hydroxyanthranilate <=> Cinnavalininate. 2 3-Hydroxyanthranilate + 4 Oxygen <=> Cinnavalininate + 2 Superoxide + 2 Hydrogen peroxide + 2 H+ (R02670, EC 1.11.1.21, 1.11.1.6). Catalysed by catalase: DEH84_08525, DEH84_16350, DEH84_18490; catalase-peroxidase: katG.
Nicotinate D-ribonucleotide <=> Nicotinate D-ribonucleoside. Nicotinate D-ribonucleotide + H2O <=> Nicotinate D-ribonucleoside + Orthophosphate (R03346, EC 3.1.3.5). Catalysed by 5'-nucleotidase: DEH84_15830, DEH84_16225; 5'/3'-nucleotidase: DEH84_05810.
NAD+ <=> NADP+. ATP + NAD+ <=> ADP + NADP+ (R00104, EC 2.7.1.23). Catalysed by NAD+ kinase: DEH84_05550.
NAD+ <=> NADP+. NADPH + NAD+ + H+ <=> NADP+ + NADH + H+ (R13176, EC 7.1.1.1). Catalysed by proton-translocating NAD(P)+ transhydrogenase subunit alpha: DEH84_16740, DEH84_16750; proton-translocating NAD(P)+ transhydrogenase subunit beta: DEH84_16735.
dGDP <=> dGTP. dGTP + Pyruvate <=> dGDP + Phosphoenolpyruvate (R01858, EC 2.7.1.40). Catalysed by pyruvate kinase: pyk.
dGDP <=> dGMP. ATP + dGMP <=> ADP + dGDP (R02090, EC 2.7.4.8). Catalysed by guanylate kinase: DEH84_13525.
L-Alanine <=> D-Alanine (R00401, EC 5.1.1.1). Catalysed by alanine racemase: alr (DEH84_04960).
(1R,6S)-1,6-Dihydroxycyclohexa-2,4-diene-1-carboxylate <=> Benzoate. Benzoate + NADPH + H+ + Oxygen <=> (1R,6S)-1,6-Dihydroxycyclohexa-2,4-diene-1-carboxylate + NADP+ (R05622, EC 1.14.12.10). Catalysed by benzoate/toluate 1,2-dioxygenase subunit alpha: benA; benzoate/toluate 1,2-dioxygenase subunit beta: benB; benzoate/toluate 1,2-dioxygenase reductase component: DEH84_15070.
Formylmethanofuran <=> Formate. Formylmethanofuran + H2O <=> Formate + Methanofuran (R08060, EC 1.2.7.12). Catalysed by formylmethanofuran dehydrogenase subunit A: DEH84_18930; formylmethanofuran dehydrogenase subunit B: DEH84_18935; formylmethanofuran dehydrogenase subunit C: DEH84_18920.
5,10-Methenyltetrahydromethanopterin <=> 5,10-Methylenetetrahydromethanopterin. 5,10-Methylenetetrahydromethanopterin + NADP+ <=> 5,10-Methenyltetrahydromethanopterin + NADPH (R08059, EC 1.5.1.-). Catalysed by methylene-tetrahydromethanopterin dehydrogenase: DEH84_19005.
4-Guanidinobutanamide <=> 4-Guanidinobutanoate. 4-Guanidinobutanamide + H2O <=> 4-Guanidinobutanoate + Ammonia (R03180, EC 3.5.1.4). Catalysed by amidase: DEH84_04545, DEH84_18800.
4-Guanidinobutanal <=> 4-Guanidinobutanoate. 4-Guanidinobutanal + NAD+ + H2O <=> 4-Guanidinobutanoate + NADH + H+ (R03177, EC 1.2.1.54). Catalysed by 4-guanidinobutyraldehyde dehydrogenase / NAD-dependent aldehyde dehydrogenase: DEH84_16845.
Indole <=> L-Tryptophan. L-Serine + Indole <=> L-Tryptophan + H2O (R00674, EC 4.2.1.20). Catalysed by tryptophan synthase alpha chain: DEH84_12195; tryptophan synthase beta chain: trpB.
3-Dehydroshikimate <=> Shikimate. Shikimate + NAD+ <=> 3-Dehydroshikimate + NADH + H+ (R06847, EC 1.1.1.24). Catalysed by quinate/shikimate dehydrogenase (NAD+): DEH84_10705.
Pyridoxal phosphate <=> Pyridoxamine phosphate. Pyridoxamine phosphate + H2O + Oxygen <=> Pyridoxal phosphate + Ammonia + Hydrogen peroxide (R00277, EC 1.4.3.5). Catalysed by pyridoxamine 5'-phosphate oxidase: pdxH.
O-Phospho-L-serine <=> L-Cysteine. O-Phospho-L-serine + Hydrogen sulfide <=> L-Cysteine + Orthophosphate (R07274, EC 2.5.1.47). Catalysed by cysteine synthase: cysK.
Thymine <=> Thymidine. Thymidine + Orthophosphate <=> Thymine + 2-Deoxy-D-ribose 1-phosphate (R01570, EC 2.4.2.2, 2.4.2.4). Catalysed by thymidine phosphorylase: DEH84_08995; purine/pyrimidine-nucleoside phosphorylase: DEH84_13205.
dTTP <=> dTMP. dTTP + H2O <=> dTMP + Diphosphate (R11323, EC 3.6.1.-). Catalysed by nucleoside triphosphate pyrophosphatase: DEH84_05015.
Thymidine <=> dTMP. dTMP + H2O <=> Thymidine + Orthophosphate (R01569, EC 3.1.3.5, 3.1.3.89). Catalysed by 5'-nucleotidase: DEH84_15830, DEH84_16225; 5'/3'-nucleotidase: DEH84_05810; 5'-deoxynucleotidase: DEH84_06370.
7,8-Diaminononanoate <=> 8-Amino-7-(carboxyamino)nonanoate. 7,8-Diaminononanoate + CO2 <=> 8-Amino-7-(carboxyamino)nonanoate (R12933, EC 6.3.3.3). Catalysed by dethiobiotin synthetase: bioD.
3-Hydroxypimeloyl-CoA <=> 3-Oxopimeloyl-CoA. 3-Hydroxypimeloyl-CoA + NAD+ <=> 3-Oxopimeloyl-CoA + NADH + H+ (R05305, EC 1.1.1.35). Catalysed by 3-hydroxyacyl-CoA dehydrogenase / enoyl-CoA hydratase / 3-hydroxybutyryl-CoA epimerase: DEH84_16665; 3-hydroxyacyl-CoA dehydrogenase: DEH84_01750, DEH84_02140, DEH84_05505, DEH84_15690.
3-Oxopimeloyl-CoA <=> Glutaryl-CoA. 3-Oxopimeloyl-CoA + CoA <=> Glutaryl-CoA + Acetyl-CoA (R05586, EC 2.3.1.16). Catalysed by acetyl-CoA acyltransferase: DEH84_01755.
Biotin <=> Biotinyl-5'-AMP. ATP + Biotin <=> Diphosphate + Biotinyl-5'-AMP (R01074, EC 6.3.4.15). Catalysed by BirA family transcriptional regulator, biotin operon repressor / biotin---[acetyl-CoA-carboxylase] ligase: DEH84_02440.
Biotinyl-5'-AMP <=> Holo-[carboxylase]. Biotinyl-5'-AMP + Apo-[carboxylase] <=> AMP + Holo-[carboxylase] (R05145, EC 6.3.4.15). Catalysed by BirA family transcriptional regulator, biotin operon repressor / biotin---[acetyl-CoA-carboxylase] ligase: DEH84_02440.
Urea <=> HCO3-. Urea + 2 H2O <=> HCO3- + 2 Ammonia (R13420, EC 3.5.1.5). Catalysed by urease subunit alpha: ureC (DEH84_06210); urease subunit beta: DEH84_06215; urease subunit gamma: DEH84_06225.
HCO3- <=> CO2. HCO3- + H+ <=> CO2 + H2O (R10092, EC 4.2.1.1). Catalysed by carbonic anhydrase: DEH84_18265; carbonic anhydrase: DEH84_01830.
alpha-Maltose 1-phosphate <=> Amylose. alpha-Maltose 1-phosphate + Amylose(n) <=> Orthophosphate + Amylose(n+2) (R09994, EC 2.4.99.16). Catalysed by starch synthase (maltosyl-transferring): DEH84_09160.
Starch <=> Dextrin. Starch <=> Dextrin + Maltose (R02112, EC 3.2.1.1). Catalysed by maltose alpha-D-glucosyltransferase / alpha-amylase: treS (DEH84_09165).
Maltodextrin <=> Maltose. Maltodextrin + H2O <=> Maltose (R11262, EC 3.2.1.1). Catalysed by maltose alpha-D-glucosyltransferase / alpha-amylase: treS.
Maltose <=> alpha,alpha-Trehalose (R01557, EC 5.4.99.16). Catalysed by maltose alpha-D-glucosyltransferase / alpha-amylase: treS.
Maltose <=> D-Glucose. Amylose + n D-Glucose <=> n Maltose (R05196, EC 2.4.1.25). Catalysed by 4-alpha-glucanotransferase: DEH84_09185.
4a-Hydroxytetrahydrobiopterin <=> Dihydrobiopterin. 4a-Hydroxytetrahydrobiopterin <=> Dihydrobiopterin + H2O (R04734, EC 4.2.1.96). Catalysed by 4a-hydroxytetrahydrobiopterin dehydratase: DEH84_13330.
Tetrahydrobiopterin <=> 7,8-Dihydrobiopterin. Tetrahydrobiopterin + NADP+ <=> 7,8-Dihydrobiopterin + NADPH + H+ (R11765, EC 1.5.1.3). Catalysed by dihydrofolate reductase: DEH84_10680.
L-Ornithine <=> L-Proline. L-Ornithine <=> L-Proline + Ammonia (R00671, EC 4.3.1.12). Catalysed by ornithine cyclodeaminase: DEH84_05115.
O-Acetyl-L-serine <=> S-Sulfo-L-cysteine. O-Acetyl-L-serine + Thiosulfate <=> S-Sulfo-L-cysteine + Acetate (R03132, EC 2.5.1.144). Catalysed by S-sulfo-L-cysteine synthase (O-acetyl-L-serine-dependent): DEH84_13080.
Reduced FMN <=> Prenylated FMNH2. Dimethylallyl phosphate + Reduced FMN <=> Prenylated FMNH2 + Orthophosphate (R11225, EC 2.5.1.129). Catalysed by flavin prenyltransferase: DEH84_02860.
S-(Hydroxymethyl)glutathione <=> S-Formylglutathione. S-(Hydroxymethyl)glutathione + NAD+ <=> S-Formylglutathione + NADH + H+ (R06983, EC 1.1.1.284). Catalysed by S-(hydroxymethyl)glutathione dehydrogenase / alcohol dehydrogenase: DEH84_16445.
S-Formylglutathione <=> Formate. S-Formylglutathione + H2O <=> Formate + Glutathione (R00527, EC 3.1.2.12). Catalysed by S-formylglutathione hydrolase: fghA (DEH84_16450).
5,6,7,8-Tetrahydromethanopterin + Formaldehyde <=> 5,10-Methylenetetrahydromethanopterin. 5,6,7,8-Tetrahydromethanopterin + Formaldehyde <=> 5,10-Methylenetetrahydromethanopterin + H2O (R08058, EC 4.2.1.147). Catalysed by 5,6,7,8-tetrahydromethanopterin hydro-lyase: fae (DEH84_18915).
Methylamine <=> N-Methyl-L-glutamate. Methylamine + L-Glutamate <=> Ammonia + N-Methyl-L-glutamate (R01586, EC 2.1.1.21). Catalysed by methylamine---glutamate N-methyltransferase subunit A: DEH84_18640; methylamine---glutamate N-methyltransferase subunit B: DEH84_18635; methylamine---glutamate N-methyltransferase subunit C: DEH84_18630.
Trimethylamine <=> Trimethylamine N-oxide. Trimethylamine + NADPH + H+ + Oxygen <=> Trimethylamine N-oxide + NADP+ + H2O (R05623, EC 1.14.13.148). Catalysed by trimethylamine monooxygenase: DEH84_17435.
Acetone <=> Methyl acetate. Acetone + NADPH + H+ + Oxygen <=> Methyl acetate + NADP+ + H2O (R10704, EC 1.14.13.226). Catalysed by acetone monooxygenase (methyl acetate-forming): DEH84_16250.
Molybdoenzyme molybdenum cofactor <=> Guanylyl molybdenum cofactor. Molybdoenzyme molybdenum cofactor + GTP <=> Guanylyl molybdenum cofactor + Diphosphate (R11581, EC 2.7.7.77). Catalysed by molybdenum cofactor guanylyltransferase: mobA (DEH84_09680).
Molybdoenzyme molybdenum cofactor <=> Cytidylyl molybdenum cofactor. Molybdoenzyme molybdenum cofactor + CTP <=> Cytidylyl molybdenum cofactor + Diphosphate (R11582, EC 2.7.7.76). Catalysed by molybdenum cofactor cytidylyltransferase: DEH84_17595.
Propanoate <=> Propanoyl-CoA. ATP + Propanoate + CoA <=> AMP + Diphosphate + Propanoyl-CoA (R00925, EC 6.2.1.1, 6.2.1.17). Catalysed by acetyl-CoA synthetase: acs; propionyl-CoA synthetase: DEH84_02525.
Propanoate <=> Propanoyl phosphate. ATP + Propanoate <=> ADP + Propanoyl phosphate (R01353, EC 2.7.2.1). Catalysed by acetate kinase: DEH84_15030.

The pathway described above: Metabolic pathways - Aquabacterium olei
KEGG pathway aon01100
